One subsystem of Slividans (jrvalverde/adyn), a genome-scale metabolic model of Streptomyces coelicolor A3(2): 218 reactions and 21 genes (part 1 of 2).

1. acyl-(acyl carrier protein):phosphate acyltransferase (C12:0)
   H+ + Phosphate + Dodecanoyl-ACP (n-C12:0ACP) → acyl carrier protein + Dodecanoly-phosphate (n-C12:0)  (cytoplasm)

2. acyl-phosphate:glycerol-3-phosphate acyltransferase (C12:0)
   Glycerol 3-phosphate + Dodecanoly-phosphate (n-C12:0) → H+ + Phosphate + 1-dodecanoyl-sn-glycerol 3-phosphate  (cytoplasm)

3. 1-tetradecanoyl-sn-glycerol 3-phosphate O-acyltransferase (n-C12:0), EC 2.3.1.51
   Dodecanoyl-ACP (n-C12:0ACP) + 1-dodecanoyl-sn-glycerol 3-phosphate → acyl carrier protein + 1,2-didodecanoyl-sn-glycerol 3-phosphate  (cytoplasm)
   Genes: SCO0920 or SCO1085 or SCO1228 or SCO1566 or SCO1759 or SCO2122

4. CDP-diacylglycerol synthetase (n-C12:0), EC 2.7.7.41
   H+ + CTP + 1,2-didodecanoyl-sn-glycerol 3-phosphate → Diphosphate + CDP-1,2-didodecanoylglycerol  (cytoplasm)
   Genes: SCO5628

5. cardiolipin synthase II (n-C12:0), EC 2.7.8.5
   Phosphatidylglycerol (didodecanoyl, n-C12:0) + CDP-1,2-didodecanoylglycerol → H+ + CMP + cardiolipin (tetradodecanoyl, n-C12:0)  (cytoplasm)
   Genes: SCO1389

6. cardiolipin synthase (n-C12:0)
   2 Phosphatidylglycerol (didodecanoyl, n-C12:0) ⇌ Glycerol + cardiolipin (tetradodecanoyl, n-C12:0)  (cytoplasm)
   Genes: SCO7081

7. cardiolipin synthase (n-C14:0)
   2 Phosphatidylglycerol (ditetradecanoyl, n-C14:0) ⇌ Glycerol + cardiolipin (tetratetradecanoyl, n-C14:0)  (cytoplasm)
   Genes: SCO7081

8. cardiolipin synthase (n-C14:1)
   2 Phosphatidylglycerol (ditetradec-7-enoyl, n-C14:1) ⇌ Glycerol + cardiolipin (tetratetradec-7-enoyl, n-C14:1)  (cytoplasm)
   Genes: SCO7081

9. cardiolipin synthase (n-C15:0)
   2 Phosphatidylglycerol (dipentadecanoyl, n-C15:0) ⇌ Glycerol + cardiolipin (tetrapentadecanoyl, n-C15:0)  (cytoplasm)
   Genes: SCO7081

10. cardiolipin synthase (n-C16:0)
   2 Phosphatidylglycerol (dihexadecanoyl, n-C16:0) ⇌ Glycerol + cardiolipin (tetrahexadecanoyl, n-C16:0)  (cytoplasm)
   Genes: SCO7081

11. cardiolipin synthase (n-C16:1)
   2 Phosphatidylglycerol (dihexadec-9-enoyl, n-C16:1) ⇌ Glycerol + cardiolipin (tetrahexadec-9-enoyl, n-C16:1)  (cytoplasm)
   Genes: SCO7081

12. cardiolipin synthase (n-C17:0)
   2 Phosphatidylglycerol (diheptadecanoyl, n-C17:0) ⇌ Glycerol + cardiolipin (tetraheptadecanoyl, n-C17:0)  (cytoplasm)
   Genes: SCO7081

13. cardiolipin synthase (n-C18:0)
   2 Phosphatidylglycerol (dioctadecanoyl, n-C18:0) ⇌ Glycerol + cardiolipin (tetraoctadecanoyl, n-C18:0)  (cytoplasm)
   Genes: SCO7081

14. cardiolipin synthase (n-C18:1)
   2 Phosphatidylglycerol (dioctadec-11-enoyl, n-C18:1) ⇌ Glycerol + cardiolipin (tetraoctadec-11-enoyl, n-C18:1)  (cytoplasm)
   Genes: SCO7081

15. cardiolipin synthase (ante-iso-C15:0)
   2 Phosphatidylglycerol (diante-isopentadecanoyl, ante-iso-C15:0) ⇌ Glycerol + cardiolipin (ante-isotetrapentadecanoyl, ante-iso-C15:0)  (cytoplasm)
   Genes: SCO7081

16. cardiolipin synthase (ante-iso-C17:0)
   2 Phosphatidylglycerol (diante-isoheptadecanoyl, ante-iso-C17:0) ⇌ Glycerol + cardiolipin (ante-isotetraheptadecanoyl, ante-iso-C17:0)  (cytoplasm)
   Genes: SCO7081

17. cardiolipin synthase (iso-C14:0)
   2 Phosphatidylglycerol (diisotetradecanoyl, iso-C14:0) ⇌ Glycerol + cardiolipin (isotetratetradecanoyl, iso-C14:0)  (cytoplasm)
   Genes: SCO7081

18. cardiolipin synthase (iso-C15:0)
   2 Phosphatidylglycerol (diisopentadecanoyl, iso-C15:0) ⇌ Glycerol + cardiolipin (isotetrapentadecanoyl, iso-C15:0)  (cytoplasm)
   Genes: SCO7081

19. cardiolipin synthase (iso-C16:0)
   2 Phosphatidylglycerol (diisohexadecanoyl, iso-C16:0) ⇌ Glycerol + cardiolipin (isotetrahexadecanoyl, iso-C16:0)  (cytoplasm)
   Genes: SCO7081

20. cardiolipin synthase (iso-C17:0)
   2 Phosphatidylglycerol (diisoheptadecanoyl, iso-C17:0) ⇌ Glycerol + cardiolipin (isotetraheptadecanoyl, iso-C17:0)  (cytoplasm)
   Genes: SCO7081

21. cardiolipin synthase (iso-C18:0)
   2 Phosphatidylglycerol (diisooctadecanoyl, iso-C18:0) ⇌ Glycerol + cardiolipin (isotetraoctadecanoyl, iso-C18:0)  (cytoplasm)
   Genes: SCO7081

22. Phosphatidylglycerol synthase (n-C12:0), EC 2.7.8.5
   Glycerol 3-phosphate + CDP-1,2-didodecanoylglycerol → H+ + CMP + Phosphatidylglycerophosphate (didodecanoyl, n-C12:0)  (cytoplasm)
   Genes: SCO5753

23. Phosphatidylinositol synthase (n-C12:0)
   myo-Inositol + CDP-1,2-didodecanoylglycerol → H+ + CMP + phosphatidylinositol (didodecanoyl, n-C12:0)  (cytoplasm)
   Genes: SCO1527

24. Phosphatidylserine syntase (n-C12:0), EC 2.7.8.8
   L-Serine + CDP-1,2-didodecanoylglycerol → H+ + CMP + phosphatidylserine (didodecanoyl, n-C12:0)  (cytoplasm)
   Genes: SCO6467

25. Phosphatidylserine decarboxylase (n-C12:0), EC 4.1.1.65
   H+ + phosphatidylserine (didodecanoyl, n-C12:0) → CO2 + phosphatidylethanolamine (didodecanoyl, n-C12:0)  (cytoplasm)
   Genes: SCO6468

26. Phosphatidate phosphatase (n-C12:0), EC 3.1.3.4
   H2O + 1,2-didodecanoyl-sn-glycerol 3-phosphate → Phosphate + 1,2-Diacyl-sn-glycerol (didodecanoyl, n-C12:0)  (cytoplasm)

27. Triacylglycerol synthase (n-C12:0), EC 2.3.1.20
   Dodecanoyl-ACP (n-C12:0ACP) + 1,2-Diacyl-sn-glycerol (didodecanoyl, n-C12:0) → acyl carrier protein + Triacylglycerol (tridodecanoyl, n-C12:0)  (cytoplasm)

28. acylphosphatase (C12:0), EC 3.6.1.7
   H2O + Dodecanoly-phosphate (n-C12:0) → 2 H+ + Phosphate + Dodecanoate (n-C12:0)  (cytoplasm)
   Genes: SCO5576

29. acyl-(acyl carrier protein):phosphate acyltransferase (C14:0)
   H+ + Phosphate + Myristoyl-ACP (n-C14:0ACP) → acyl carrier protein + Tetradecanoyl-phosphate (n-C14:0)  (cytoplasm)

30. acyl-phosphate:glycerol-3-phosphate acyltransferase (C14:0)
   Glycerol 3-phosphate + Tetradecanoyl-phosphate (n-C14:0) → H+ + Phosphate + 1-tetradecanoyl-sn-glycerol 3-phosphate  (cytoplasm)

31. 1-tetradecanoyl-sn-glycerol 3-phosphate O-acyltransferase (n-C14:0), EC 2.3.1.51
   Myristoyl-ACP (n-C14:0ACP) + 1-tetradecanoyl-sn-glycerol 3-phosphate → acyl carrier protein + 1,2-ditetradecanoyl-sn-glycerol 3-phosphate  (cytoplasm)
   Genes: SCO0920 or SCO1085 or SCO1228 or SCO1566 or SCO1759 or SCO2122

32. CDP-diacylglycerol synthetase (n-C14:0), EC 2.7.7.41
   H+ + CTP + 1,2-ditetradecanoyl-sn-glycerol 3-phosphate → Diphosphate + CDP-1,2-ditetradecanoylglycerol  (cytoplasm)
   Genes: SCO5628

33. cardiolipin synthase II (n-C14:0), EC 2.7.8.5
   Phosphatidylglycerol (ditetradecanoyl, n-C14:0) + CDP-1,2-ditetradecanoylglycerol → H+ + CMP + cardiolipin (tetratetradecanoyl, n-C14:0)  (cytoplasm)
   Genes: SCO1389

34. Phosphatidylglycerol synthase (n-C14:0), EC 2.7.8.5
   Glycerol 3-phosphate + CDP-1,2-ditetradecanoylglycerol → H+ + CMP + Phosphatidylglycerophosphate (ditetradecanoyl, n-C14:0)  (cytoplasm)
   Genes: SCO5753

35. Phosphatidylinositol synthase (n-C14:0)
   myo-Inositol + CDP-1,2-ditetradecanoylglycerol → H+ + CMP + phosphatidylinositol (ditetradecanoyl, n-C14:0)  (cytoplasm)
   Genes: SCO1527

36. Phosphatidylserine syntase (n-C14:0), EC 2.7.8.8
   L-Serine + CDP-1,2-ditetradecanoylglycerol → H+ + CMP + phosphatidylserine (ditetradecanoyl, n-C14:0)  (cytoplasm)
   Genes: SCO6467

37. Phosphatidylserine decarboxylase (n-C14:0), EC 4.1.1.65
   H+ + phosphatidylserine (ditetradecanoyl, n-C14:0) → CO2 + phosphatidylethanolamine (ditetradecanoyl, n-C14:0)  (cytoplasm)
   Genes: SCO6468

38. Phosphatidate phosphatase (n-C14:0), EC 3.1.3.4
   H2O + 1,2-ditetradecanoyl-sn-glycerol 3-phosphate → Phosphate + 1,2-Diacyl-sn-glycerol (ditetradecanoyl, n-C14:0)  (cytoplasm)

39. Triacylglycerol synthase (n-C14:0), EC 2.3.1.20
   Myristoyl-ACP (n-C14:0ACP) + 1,2-Diacyl-sn-glycerol (ditetradecanoyl, n-C14:0) → acyl carrier protein + Triacylglycerol (tritetradecanoyl, n-C14:0)  (cytoplasm)

40. acylphosphatase (C14:0), EC 3.6.1.7
   H2O + Tetradecanoyl-phosphate (n-C14:0) → 2 H+ + Phosphate + tetradecanoate (n-C14:0)  (cytoplasm)
   Genes: SCO5576

41. acyl-(acyl carrier protein):phosphate acyltransferase (C14:1)
   H+ + Phosphate + cis-tetradec-7-enoyl-[acyl-carrier protein] (n-C14:1) → acyl carrier protein + Tetradecanoyl-phosphate (n-C14:1)  (cytoplasm)

42. acyl-phosphate:glycerol-3-phosphate acyltransferase (C14:1)
   Glycerol 3-phosphate + Tetradecanoyl-phosphate (n-C14:1) → H+ + Phosphate + 1-tetradec-7-enoyl-sn-glycerol 3-phosphate  (cytoplasm)

43. 1-tetradec-7-enoyl-sn-glycerol 3-phosphate O-acyltransferase (n-C14:1), EC 2.3.1.51
   cis-tetradec-7-enoyl-[acyl-carrier protein] (n-C14:1) + 1-tetradec-7-enoyl-sn-glycerol 3-phosphate → acyl carrier protein + 1,2-ditetradec-7-enoyl-sn-glycerol 3-phosphate  (cytoplasm)
   Genes: SCO0920 or SCO1085 or SCO1228 or SCO1566 or SCO1759 or SCO2122

44. CDP-diacylglycerol synthetase (n-C14:1), EC 2.7.7.41
   H+ + CTP + 1,2-ditetradec-7-enoyl-sn-glycerol 3-phosphate → Diphosphate + CDP-1,2-ditetradec-7-enoylglycerol  (cytoplasm)
   Genes: SCO5628

45. cardiolipin synthase II (n-C14:1), EC 2.7.8.5
   Phosphatidylglycerol (ditetradec-7-enoyl, n-C14:1) + CDP-1,2-ditetradec-7-enoylglycerol → H+ + CMP + cardiolipin (tetratetradec-7-enoyl, n-C14:1)  (cytoplasm)
   Genes: SCO1389

46. Phosphatidylglycerol synthase (n-C14:1), EC 2.7.8.5
   Glycerol 3-phosphate + CDP-1,2-ditetradec-7-enoylglycerol → H+ + CMP + Phosphatidylglycerophosphate (ditetradec-7-enoyl, n-C14:1)  (cytoplasm)
   Genes: SCO5753

47. Phosphatidylinositol synthase (n-C14:1)
   myo-Inositol + CDP-1,2-ditetradec-7-enoylglycerol → H+ + CMP + phosphatidylinositol (ditetradec-7-enoyl, n-C14:1)  (cytoplasm)
   Genes: SCO1527

48. Phosphatidylserine syntase (n-C14:1), EC 2.7.8.8
   L-Serine + CDP-1,2-ditetradec-7-enoylglycerol → H+ + CMP + phosphatidylserine (ditetradec-7-enoyl, n-C14:1)  (cytoplasm)
   Genes: SCO6467

49. Phosphatidylserine decarboxylase (n-C14:1), EC 4.1.1.65
   H+ + phosphatidylserine (ditetradec-7-enoyl, n-C14:1) → CO2 + phosphatidylethanolamine (ditetradec-7-enoyl, n-C14:1)  (cytoplasm)
   Genes: SCO6468

50. Phosphatidate phosphatase (n-C14:1), EC 3.1.3.4
   H2O + 1,2-ditetradec-7-enoyl-sn-glycerol 3-phosphate → Phosphate + 1,2-Diacyl-sn-glycerol (ditetradec-7-enoyl, n-C14:1)  (cytoplasm)

51. Triacylglycerol synthase (n-C14:1), EC 2.3.1.20
   cis-tetradec-7-enoyl-[acyl-carrier protein] (n-C14:1) + 1,2-Diacyl-sn-glycerol (ditetradec-7-enoyl, n-C14:1) → acyl carrier protein + Triacylglycerol (tritetradec-7-enoyl, n-C14:1)  (cytoplasm)

52. acylphosphatase (C14:1), EC 3.6.1.7
   H2O + Tetradecanoyl-phosphate (n-C14:1) → 2 H+ + Phosphate + tetradecenoate (n-C14:1)  (cytoplasm)
   Genes: SCO5576

53. acyl-(acyl carrier protein):phosphate acyltransferase (C15:0)
   H+ + Phosphate + Pentadecanoyl-ACP (n-C15:0ACP) → acyl carrier protein + Pentadecanoyl-phosphate (n-C15:0)  (cytoplasm)

54. acyl-phosphate:glycerol-3-phosphate acyltransferase (C15:0)
   Glycerol 3-phosphate + Pentadecanoyl-phosphate (n-C15:0) → H+ + Phosphate + 1-pentadecanoyl-sn-glycerol 3-phosphate  (cytoplasm)

55. 1-pentadecanoyl-sn-glycerol 3-phosphate O-acyltransferase (n-C15:0), EC 2.3.1.51
   Pentadecanoyl-ACP (n-C15:0ACP) + 1-pentadecanoyl-sn-glycerol 3-phosphate → acyl carrier protein + 1,2-dipentadecanoyl-sn-glycerol 3-phosphate  (cytoplasm)
   Genes: SCO0920 or SCO1085 or SCO1228 or SCO1566 or SCO1759 or SCO2122

56. CDP-diacylglycerol synthetase (n-C15:0), EC 2.7.7.41
   H+ + CTP + 1,2-dipentadecanoyl-sn-glycerol 3-phosphate → Diphosphate + CDP-1,2-dipentadecanoylglycerol  (cytoplasm)
   Genes: SCO5628

57. cardiolipin synthase II (n-C15:0), EC 2.7.8.5
   Phosphatidylglycerol (dipentadecanoyl, n-C15:0) + CDP-1,2-dipentadecanoylglycerol → H+ + CMP + cardiolipin (tetrapentadecanoyl, n-C15:0)  (cytoplasm)
   Genes: SCO1389

58. Phosphatidylglycerol synthase (n-C15:0), EC 2.7.8.5
   Glycerol 3-phosphate + CDP-1,2-dipentadecanoylglycerol → H+ + CMP + Phosphatidylglycerophosphate (dipentadecanoyl, n-C15:0)  (cytoplasm)
   Genes: SCO5753

59. Phosphatidylinositol synthase (n-C15:0)
   myo-Inositol + CDP-1,2-dipentadecanoylglycerol → H+ + CMP + phosphatidylinositol (dipentadecanoyl, n-C15:0)  (cytoplasm)
   Genes: SCO1527

60. Phosphatidylserine syntase (n-C15:0), EC 2.7.8.8
   L-Serine + CDP-1,2-dipentadecanoylglycerol → H+ + CMP + phosphatidylserine (dipentadecanoyl, n-C15:0)  (cytoplasm)
   Genes: SCO6467

61. Phosphatidylserine decarboxylase (n-C15:0), EC 4.1.1.65
   H+ + phosphatidylserine (dipentadecanoyl, n-C15:0) → CO2 + phosphatidylethanolamine (dipentadecanoyl, n-C15:0)  (cytoplasm)
   Genes: SCO6468

62. Phosphatidate phosphatase (n-C15:0), EC 3.1.3.4
   H2O + 1,2-dipentadecanoyl-sn-glycerol 3-phosphate → Phosphate + 1,2-Diacyl-sn-glycerol (dipentadecanoyl, n-C15:0)  (cytoplasm)

63. Triacylglycerol synthase (n-C15:0), EC 2.3.1.20
   Pentadecanoyl-ACP (n-C15:0ACP) + 1,2-Diacyl-sn-glycerol (dipentadecanoyl, n-C15:0) → acyl carrier protein + Triacylglycerol (tripentadecanoyl, n-C15:0)  (cytoplasm)

64. acylphosphatase (C15:0), EC 3.6.1.7
   H2O + Pentadecanoyl-phosphate (n-C15:0) → 2 H+ + Phosphate + Pentadecanoate (n-C15:0)  (cytoplasm)
   Genes: SCO5576

65. acyl-(acyl carrier protein):phosphate acyltransferase (C16:0)
   H+ + Phosphate + Palmitoyl-ACP (n-C16:0ACP) → acyl carrier protein + Hexadecanoyl-phosphate (n-C16:0)  (cytoplasm)

66. acyl-phosphate:glycerol-3-phosphate acyltransferase (C16:0)
   Glycerol 3-phosphate + Hexadecanoyl-phosphate (n-C16:0) → H+ + Phosphate + 1-hexadecanoyl-sn-glycerol 3-phosphate  (cytoplasm)

67. 1-hexadecanoyl-sn-glycerol 3-phosphate O-acyltransferase (n-C16:0), EC 2.3.1.51
   Palmitoyl-ACP (n-C16:0ACP) + 1-hexadecanoyl-sn-glycerol 3-phosphate → acyl carrier protein + 1,2-dihexadecanoyl-sn-glycerol 3-phosphate  (cytoplasm)
   Genes: SCO0920 or SCO1085 or SCO1228 or SCO1566 or SCO1759 or SCO2122

68. CDP-diacylglycerol synthetase (n-C16:0), EC 2.7.7.41
   H+ + CTP + 1,2-dihexadecanoyl-sn-glycerol 3-phosphate → Diphosphate + CDP-1,2-dihexadecanoylglycerol  (cytoplasm)
   Genes: SCO5628

69. cardiolipin synthase II (n-C16:0), EC 2.7.8.5
   Phosphatidylglycerol (dihexadecanoyl, n-C16:0) + CDP-1,2-dihexadecanoylglycerol → H+ + CMP + cardiolipin (tetrahexadecanoyl, n-C16:0)  (cytoplasm)
   Genes: SCO1389

70. Phosphatidylglycerol synthase (n-C16:0), EC 2.7.8.5
   Glycerol 3-phosphate + CDP-1,2-dihexadecanoylglycerol → H+ + CMP + Phosphatidylglycerophosphate (dihexadecanoyl, n-C16:0)  (cytoplasm)
   Genes: SCO5753

71. Phosphatidylinositol synthase (n-C16:0)
   myo-Inositol + CDP-1,2-dihexadecanoylglycerol → H+ + CMP + phosphatidylinositol (dihexadecanoyl, n-C16:0)  (cytoplasm)
   Genes: SCO1527

72. Phosphatidylserine syntase (n-C16:0), EC 2.7.8.8
   L-Serine + CDP-1,2-dihexadecanoylglycerol → H+ + CMP + phosphatidylserine (dihexadecanoyl, n-C16:0)  (cytoplasm)
   Genes: SCO6467

73. Phosphatidylserine decarboxylase (n-C16:0), EC 4.1.1.65
   H+ + phosphatidylserine (dihexadecanoyl, n-C16:0) → CO2 + phosphatidylethanolamine (dihexadecanoyl, n-C16:0)  (cytoplasm)
   Genes: SCO6468

74. Phosphatidate phosphatase (n-C16:0), EC 3.1.3.4
   H2O + 1,2-dihexadecanoyl-sn-glycerol 3-phosphate → Phosphate + 1,2-Diacyl-sn-glycerol (dihexadecanoyl, n-C16:0)  (cytoplasm)

75. Triacylglycerol synthase (n-C16:0), EC 2.3.1.20
   Palmitoyl-ACP (n-C16:0ACP) + 1,2-Diacyl-sn-glycerol (dihexadecanoyl, n-C16:0) → acyl carrier protein + Triacylglycerol (trihexadecanoyl, n-C16:0)  (cytoplasm)

76. acylphosphatase (C16:0), EC 3.6.1.7
   H2O + Hexadecanoyl-phosphate (n-C16:0) → 2 H+ + Phosphate + Hexadecanoate (n-C16:0)  (cytoplasm)
   Genes: SCO5576

77. acyl-(acyl carrier protein):phosphate acyltransferase (C16:1)
   H+ + Phosphate + cis-hexadec-9-enoyl-[acyl-carrier protein] (n-C16:1) → acyl carrier protein + Hexadecanoyl-phosphate (n-C16:1)  (cytoplasm)

78. acyl-phosphate:glycerol-3-phosphate acyltransferase (C16:1)
   Glycerol 3-phosphate + Hexadecanoyl-phosphate (n-C16:1) → H+ + Phosphate + 1-hexadec-9-enoyl-sn-glycerol 3-phosphate  (cytoplasm)

79. 1-hexadec-7-enoyl-sn-glycerol 3-phosphate O-acyltransferase (n-C16:1), EC 2.3.1.51
   cis-hexadec-9-enoyl-[acyl-carrier protein] (n-C16:1) + 1-hexadec-9-enoyl-sn-glycerol 3-phosphate → acyl carrier protein + 1,2-dihexadec-9-enoyl-sn-glycerol 3-phosphate  (cytoplasm)
   Genes: SCO0920 or SCO1085 or SCO1228 or SCO1566 or SCO1759 or SCO2122

80. CDP-diacylglycerol synthetase (n-C16:1), EC 2.7.7.41
   H+ + CTP + 1,2-dihexadec-9-enoyl-sn-glycerol 3-phosphate → Diphosphate + CDP-1,2-dihexadec-9-enoylglycerol  (cytoplasm)
   Genes: SCO5628

81. cardiolipin synthase II (n-C16:1), EC 2.7.8.5
   Phosphatidylglycerol (dihexadec-9-enoyl, n-C16:1) + CDP-1,2-dihexadec-9-enoylglycerol → H+ + CMP + cardiolipin (tetrahexadec-9-enoyl, n-C16:1)  (cytoplasm)
   Genes: SCO1389

82. Phosphatidylglycerol synthase (n-C16:1), EC 2.7.8.5
   Glycerol 3-phosphate + CDP-1,2-dihexadec-9-enoylglycerol → H+ + CMP + Phosphatidylglycerophosphate (dihexadec-9-enoyl, n-C16:1)  (cytoplasm)
   Genes: SCO5753

83. Phosphatidylinositol synthase (n-C16:1)
   myo-Inositol + CDP-1,2-dihexadec-9-enoylglycerol → H+ + CMP + phosphatidylinositol (dihexadec-9enoyl, n-C16:1)  (cytoplasm)
   Genes: SCO1527

84. Phosphatidylserine syntase (n-C16:1), EC 2.7.8.8
   L-Serine + CDP-1,2-dihexadec-9-enoylglycerol → H+ + CMP + phosphatidylserine (dihexadec-9-enoyl, n-C16:1)  (cytoplasm)
   Genes: SCO6467

85. Phosphatidylserine decarboxylase (n-C16:1), EC 4.1.1.65
   H+ + phosphatidylserine (dihexadec-9-enoyl, n-C16:1) → CO2 + phosphatidylethanolamine (dihexadec-9enoyl, n-C16:1)  (cytoplasm)
   Genes: SCO6468

86. Phosphatidate phosphatase (n-C16:1), EC 3.1.3.4
   H2O + 1,2-dihexadec-9-enoyl-sn-glycerol 3-phosphate → Phosphate + 1,2-Diacyl-sn-glycerol (dihexadec-9-enoyl, n-C16:1)  (cytoplasm)

87. Triacylglycerol synthase (n-C16:1), EC 2.3.1.20
   cis-hexadec-9-enoyl-[acyl-carrier protein] (n-C16:1) + 1,2-Diacyl-sn-glycerol (dihexadec-9-enoyl, n-C16:1) → acyl carrier protein + Triacylglycerol (trihexadec-9-enoyl, n-C16:1)  (cytoplasm)

88. acylphosphatase (C16:1), EC 3.6.1.7
   H2O + Hexadecanoyl-phosphate (n-C16:1) → 2 H+ + Phosphate + Hexadecenoate (n-C16:1)  (cytoplasm)
   Genes: SCO5576

89. acyl-(acyl carrier protein):phosphate acyltransferase (C17:0)
   H+ + Phosphate + Heptadecanoyl-ACP (n-C17:0ACP) → acyl carrier protein + heptadecanoyl-phosphate (n-C17:0)  (cytoplasm)

90. acyl-phosphate:glycerol-3-phosphate acyltransferase (C17:0)
   Glycerol 3-phosphate + heptadecanoyl-phosphate (n-C17:0) → H+ + Phosphate + 1-heptadecanoyl-sn-glycerol 3-phosphate  (cytoplasm)

91. 1-heptadecanoyl-sn-glycerol 3-phosphate O-acyltransferase (n-C17:0), EC 2.3.1.51
   Heptadecanoyl-ACP (n-C17:0ACP) + 1-heptadecanoyl-sn-glycerol 3-phosphate → acyl carrier protein + 1,2-diheptadecanoyl-sn-glycerol 3-phosphate  (cytoplasm)
   Genes: SCO0920 or SCO1085 or SCO1228 or SCO1566 or SCO1759 or SCO2122

92. CDP-diacylglycerol synthetase (n-C17:0), EC 2.7.7.41
   H+ + CTP + 1,2-diheptadecanoyl-sn-glycerol 3-phosphate → Diphosphate + CDP-1,2-diheptadecanoylglycerol  (cytoplasm)
   Genes: SCO5628

93. cardiolipin synthase II (n-C17:0), EC 2.7.8.5
   Phosphatidylglycerol (diheptadecanoyl, n-C17:0) + CDP-1,2-diheptadecanoylglycerol → H+ + CMP + cardiolipin (tetraheptadecanoyl, n-C17:0)  (cytoplasm)
   Genes: SCO1389

94. Phosphatidylglycerol synthase (n-C17:0), EC 2.7.8.5
   Glycerol 3-phosphate + CDP-1,2-diheptadecanoylglycerol → H+ + CMP + Phosphatidylglycerophosphate (diheptadecanoyl, n-C17:0)  (cytoplasm)
   Genes: SCO5753

95. Phosphatidylinositol synthase (n-C17:0)
   myo-Inositol + CDP-1,2-diheptadecanoylglycerol → H+ + CMP + phosphatidylinositol (diheptadecanoyl, n-C17:0)  (cytoplasm)
   Genes: SCO1527

96. Phosphatidylserine syntase (n-C17:0), EC 2.7.8.8
   L-Serine + CDP-1,2-diheptadecanoylglycerol → H+ + CMP + phosphatidylserine (diheptadecanoyl, n-C17:0)  (cytoplasm)
   Genes: SCO6467

97. Phosphatidylserine decarboxylase (n-C17:0), EC 4.1.1.65
   H+ + phosphatidylserine (diheptadecanoyl, n-C17:0) → CO2 + phosphatidylethanolamine (diheptadecanoyl, n-C17:0)  (cytoplasm)
   Genes: SCO6468

98. Phosphatidate phosphatase (n-C17:0), EC 3.1.3.4
   H2O + 1,2-diheptadecanoyl-sn-glycerol 3-phosphate → Phosphate + 1,2-Diacyl-sn-glycerol (diheptadecanoyl, n-C17:0)  (cytoplasm)

99. Triacylglycerol synthase (n-C17:0), EC 2.3.1.20
   Heptadecanoyl-ACP (n-C17:0ACP) + 1,2-Diacyl-sn-glycerol (diheptadecanoyl, n-C17:0) → acyl carrier protein + Triacylglycerol (triheptadecanoyl, n-C17:0)  (cytoplasm)

100. acylphosphatase (C17:0), EC 3.6.1.7
   H2O + heptadecanoyl-phosphate (n-C17:0) → 2 H+ + Phosphate + heptadecanoate (n-C17:0)  (cytoplasm)
   Genes: SCO5576

101. acyl-(acyl carrier protein):phosphate acyltransferase (C18:0)
   H+ + Phosphate + Octadecanoyl-ACP (n-C18:0ACP) → acyl carrier protein + Octadecanoyl-phosphate (n-C18:0)  (cytoplasm)

102. acyl-phosphate:glycerol-3-phosphate acyltransferase (C18:0)
   Glycerol 3-phosphate + Octadecanoyl-phosphate (n-C18:0) → H+ + Phosphate + 1-octadecanoyl-sn-glycerol 3-phosphate  (cytoplasm)

103. 1-octadecanoyl-sn-glycerol 3-phosphate O-acyltransferase (n-C18:0), EC 2.3.1.51
   Octadecanoyl-ACP (n-C18:0ACP) + 1-octadecanoyl-sn-glycerol 3-phosphate → acyl carrier protein + 1,2-dioctadecanoyl-sn-glycerol 3-phosphate  (cytoplasm)
   Genes: SCO0920 or SCO1085 or SCO1228 or SCO1566 or SCO1759 or SCO2122

104. CDP-diacylglycerol synthetase (n-C18:0), EC 2.7.7.41
   H+ + CTP + 1,2-dioctadecanoyl-sn-glycerol 3-phosphate → Diphosphate + CDP-1,2-dioctadecanoylglycerol  (cytoplasm)
   Genes: SCO5628

105. cardiolipin synthase II (n-C18:0), EC 2.7.8.5
   Phosphatidylglycerol (dioctadecanoyl, n-C18:0) + CDP-1,2-dioctadecanoylglycerol → H+ + CMP + cardiolipin (tetraoctadecanoyl, n-C18:0)  (cytoplasm)
   Genes: SCO1389

106. Phosphatidylglycerol synthase (n-C18:0), EC 2.7.8.5
   Glycerol 3-phosphate + CDP-1,2-dioctadecanoylglycerol → H+ + CMP + Phosphatidylglycerophosphate (dioctadecanoyl, n-C18:0)  (cytoplasm)
   Genes: SCO5753

107. Phosphatidylinositol synthase (n-C18:0)
   myo-Inositol + CDP-1,2-dioctadecanoylglycerol → H+ + CMP + phosphatidylinositol (dioctadecanoyl, n-C18:0)  (cytoplasm)
   Genes: SCO1527

108. Phosphatidylserine syntase (n-C18:0), EC 2.7.8.8
   L-Serine + CDP-1,2-dioctadecanoylglycerol → H+ + CMP + phosphatidylserine (dioctadecanoyl, n-C18:0)  (cytoplasm)
   Genes: SCO6467

109. Phosphatidylserine decarboxylase (n-C18:0), EC 4.1.1.65
   H+ + phosphatidylserine (dioctadecanoyl, n-C18:0) → CO2 + phosphatidylethanolamine (dioctadecanoyl, n-C18:0)  (cytoplasm)
   Genes: SCO6468

110. Phosphatidate phosphatase (n-C18:0), EC 3.1.3.4
   H2O + 1,2-dioctadecanoyl-sn-glycerol 3-phosphate → Phosphate + 1,2-Diacyl-sn-glycerol (dioctadecanoyl, n-C18:0)  (cytoplasm)

111. Triacylglycerol synthase (n-C18:0), EC 2.3.1.20
   Octadecanoyl-ACP (n-C18:0ACP) + 1,2-Diacyl-sn-glycerol (dioctadecanoyl, n-C18:0) → acyl carrier protein + Triacylglycerol (trioctadecanoyl, n-C18:0)  (cytoplasm)

112. acylphosphatase (C18:0), EC 3.6.1.7
   H2O + Octadecanoyl-phosphate (n-C18:0) → 2 H+ + Phosphate + octadecanoate (n-C18:0)  (cytoplasm)
   Genes: SCO5576

113. acyl-(acyl carrier protein):phosphate acyltransferase (C18:1)
   H+ + Phosphate + cis-octadec-11-enoyl-[acyl-carrier protein] (n-C18:1) → acyl carrier protein + Octadecanoyl-phosphate (n-C18:1)  (cytoplasm)

114. acyl-phosphate:glycerol-3-phosphate acyltransferase (C18:1)
   Glycerol 3-phosphate + Octadecanoyl-phosphate (n-C18:1) → H+ + Phosphate + 1-octadec-11-enoyl-sn-glycerol 3-phosphate  (cytoplasm)

115. 1-octadec-7-enoyl-sn-glycerol 3-phosphate O-acyltransferase (n-C18:1), EC 2.3.1.51
   cis-octadec-11-enoyl-[acyl-carrier protein] (n-C18:1) + 1-octadec-11-enoyl-sn-glycerol 3-phosphate → acyl carrier protein + 1,2-dioctadec-11-enoyl-sn-glycerol 3-phosphate  (cytoplasm)
   Genes: SCO0920 or SCO1085 or SCO1228 or SCO1566 or SCO1759 or SCO2122

Subsystem: Glycerophospholipid Metabolism